blankName (saracardoso/Metabolic_Models): Cysteine and methionine metabolism
Organism: Homo sapiens
40 reactions and 39 genes.

- H2O + SAH => adenosine + homocysteine in the cytosol. MAR03877 (EC 3.3.1.1), encoded by AHCY or AHCYL2 or AHCYL1. PMID 8093102.
- homocysteine + serine => H2O + L-cystathionine in the cytosol. MAR03879 (EC 4.2.1.22), encoded by CBS. PMID 681363.
- H2O + L-cystathionine => 2-oxobutyrate + cysteine + H+ + NH3 in the cytosol. MAR03881 (EC 4.4.1.1), encoded by CTH. PMID 10212249, 629532. Closed in the default model.
- AKG + cysteine <=> glutamate + mercaptopyruvate in the cytosol. MAR03912 (EC 2.6.1.1, 2.6.1.3), encoded by GOT1 or GOT2. PMID 7426616, 7719646.
- 4-methylthio-2-oxobutanoic acid + glutamate => AKG + methionine in the cytosol. MAR05391 (EC 2.6.1.5), encoded by TAT. Closed in the default model.
- 3-sulfopyruvate + glutamate <=> AKG + L-cysteate in the cytosol. MAR08066 (EC 2.6.1.1, 2.6.1.3), encoded by GOT1 or GOT2.
- ATP + H2O + methionine => Pi + PPi + SAM in the cytosol. MAR03875 (EC 2.5.1.6), encoded by MAT2B or MAT1A or MAT2A. PMID 7213623.
- H2O + methionine + O2 => 4-methylthio-2-oxobutanoic acid + H+ + H2O2 + NH3 in the cytosol. MAR05390 (EC 1.4.3.2), encoded by IL4I1. Closed in the default model.
- methionine + pyruvate => alanine + 4-Methyl-Thio-Oxo-Butyrate in the cytosol. Methionine Transaminase (EC 3.1.1.3), no gene assigned. PMID 1770796, 3689352, 7848263, 619045. Closed in the default model.
- H+ + 4-Methyl-Thio-Oxo-Butyrate => CO2 + 3-Methyl-Thio-Propionate in the cytosol. Methionine Decarboxylase (EC 3.1.1.3), no gene assigned. PMID 100496, 619045. Closed in the default model.
- H+ + mercaptopyruvate + sulfite => H2S2O3 + pyruvate in the cytosol. MAR03928 (EC 2.8.1.2), encoded by MPST or TST. PMID 1953758, 851908. Closed in the default model.
- cysteine + H2O <=> H+ + H2S + NH4+ + pyruvate in the cytosol. L-Cysteine L-Homocysteine-Lyase (Deaminating) (EC 4.4.1.1), encoded by CTH. PMID 10212249, 629532.
- H+ + H2S + serine => cysteine + H2O in the cytosol. MAR04323 (EC 4.2.1.22), encoded by CBS. PMID 681363. Closed in the default model.
- cystine + H+ + NADPH <=> 2 cysteine + NADP+ in the cytosol. MAR03995 (EC 1.8.1.9), encoded by ATG9B or TXNRD2 or TXNRD3 or TXNRD1. PMID 18042542.
- cysteine + H2O => 2 H+ + H2S + NH3 + pyruvate in the cytosol. MAR04302 (EC 4.4.1.1, 4.4.1.8), encoded by CTH. PMID 10212249, 629532. Closed in the default model.
- 3-mercaptolactate + cysteine + NAD+ => 3-mercaptolactate-cysteine-disulfide + H+ + NADH in the cytosol. MAR08685, no gene assigned. Closed in the default model.
- cysteine + H+ + sulfite => S-Sulfo-L-Cysteine in the cytosol. Formation of Sulfocysteine, no gene assigned. PMID 2621485. Closed in the default model.
- mercaptopyruvate + sulfite => pyruvate + thiosulfate in the cytosol. MAR06515 (EC 2.8.1.2), encoded by MPST or TST.
- hydrogen-cyanide + mercaptopyruvate => H+ + pyruvate + thiocyanate in the cytosol. MAR06518 (EC 2.8.1.2), encoded by MPST or TST.
- 5-methyl-THF + homocysteine => H+ + methionine + THF in the cytosol. MAR03917 (EC 2.1.1.13), encoded by MTR. PMID 7961628, 9013615.
- H2O + homocysteine-thiolactone <=> H+ + homocysteine in the cytosol. MAR03920 (EC 3.1.1.2), encoded by PON1 or PON3 or PON2. PMID 12234471, 11226414.
- 2 GSH + L-Homocystine <=> GSSG + 2 homocysteine in the cytosol. Formation of Homocystine, no gene assigned. PMID 6808450, 24302617.
- H2O + N-acetylmethionine => acetate + methionine in the cytosol. MAR03919 (EC 3.5.1.14), encoded by ABHD14A-ACY1 or ACY1. PMID 9518469. Closed in the default model.
- cystine + H+ + NADH => 2 cysteine + NAD+ in the cytosol. MAR03996 (EC 1.8.1.6), no gene assigned. Closed in the default model.
- PAPS + thioredoxin => 2 H+ + oxidized thioredoxin + PAP + sulfite in the cytosol. MAR05381, encoded by SULT1A3. Closed in the default model.
- methylthioribose-1p => S-methyl-5-thio-D-ribulose-1-phosphate in the cytosol. MAR05385 (EC 5.3.1.23), encoded by MRI1.
- S-methyl-5-thio-D-ribulose-1-phosphate => 2,3-diketo-5-methylthiopentyl-1-phosphate + H2O in the cytosol. MAR05386 (EC 4.2.1.109), encoded by APIP.
- 2,3-diketo-5-methylthiopentyl-1-phosphate + H2O => 1,2-dihydroxy-5-(methylthio)pent-1-en-3-one + Pi in the cytosol. Acireductone Synthase (EC 3.1.3.77), encoded by ENOPH1. PMID 21749716.
- 1,2-dihydroxy-5-(methylthio)pent-1-en-3-one + O2 => 4-methylthio-2-oxobutanoic acid + formate + 2 H+ in the cytosol. Acireductone Dixoygenase 1 (EC 1.13.11.54), encoded by ADI1. PMID 21749716.
- CoA + H+ + N-acetylmethionine => acetyl-CoA + methionine in the mitochondria. MAR05418 (EC 2.3.1.1), encoded by NAGS. PMID 12594532, 12459178. Closed in the default model.
- CoA + H+ + N-acetyl-L-cysteine <=> acetyl-CoA + cysteine in the mitochondria. MAR05419 (EC 2.3.1.1), encoded by NAGS. PMID 8898873, 7126172.
- 3-mercaptolactate + NAD+ => H+ + mercaptopyruvate + NADH in the cytosol. MAR06519 (EC 1.1.1.27), encoded by LDHB or UEVLD or LDHC or LDHAL6A or LDHAL6B. Closed in the default model.
- hydrogen-cyanide + thiosulfate => H+ + sulfite + thiocyanate in the mitochondria. MAR06520 (EC 2.8.1.1), encoded by MPST or TST. PMID 1953758, 9070219. Closed in the default model.
- H2O + O2 + sulfite => H2O2 + sulfate in the mitochondria. MAR04189 (EC 1.8.3.1), encoded by SUOX. PMID 12763039, 16475804, 17459792. Closed in the default model.
- dehydroalanine + NADPH + PAPS => L-cysteate + NADP+ + PAP in the cytosol. MAR08062, encoded by SULT1A3. Closed in the default model.
- (S)-3-sulfolactate + NAD+ <=> 3-sulfopyruvate + H+ + NADH in the cytosol. MAR08068 (EC 1.1.1.37), encoded by MDH1 or MDH1B.
- (S)-3-sulfolactate + NAD+ <=> 3-sulfopyruvate + H+ + NADH in the mitochondria. MAR08069 (EC 1.1.1.37), encoded by MDH2.
- 3-sulfopyruvate + glutamate <=> AKG + L-cysteate in the mitochondria. MAR08067 (EC 2.6.1.1, 2.6.1.3), encoded by GOT2.
- cystine + 2 GSH => 2 cysteine + GSSG in the cytosol. MAR08682, no gene assigned. Closed in the default model.
- O2 + 2 hypotaurine => 2 taurine in the extracellular. Hypotaurine Oxidase, Extracellular, no gene assigned. Closed in the default model.

Genes: MAT2B, MAT1A, MAT2A, AHCY, AHCYL2, AHCYL1, CBS, CTH, GOT1, GOT2, MTR, ABHD14A-ACY1, ACY1, PON1, PON3, PON2, MPST, TST, ATG9B, TXNRD2, TXNRD3, TXNRD1, SUOX, SULT1A3, MRI1, APIP, ENOPH1, ADI1, IL4I1, TAT, NAGS, LDHB, UEVLD, LDHC, LDHAL6A, LDHAL6B, MDH1, MDH1B, MDH2